AGORA2 Escherichia coli EC1864: genome-scale metabolic model of Escherichia coli EC1864 (version 2.01)
AGORA2 reconstructs the metabolism of human-associated microbes: drafts from KBase/ModelSEED refined with the DEMETER pipeline (Heinken et al. 2023, PMID 36658342).

The model has 3586 reactions, 3131 metabolites and 1385 genes. Metabolites by compartment: cytosol 2021, extracellular space 555, periplasm 555.

Subsystems (reactions, genes):
- Transport, periplasmatic: 1142, 0
- Exchange/demand reaction: 575, 120
- Glycerophospholipid metabolism: 205, 78
- Drug metabolism: 184, 5
- Fatty acid synthesis: 132, 13
- Nucleotide interconversion: 86, 72
- Arginine and proline metabolism: 45, 73
- Cell wall biosynthesis: 39, 36
- Reactions with no subsystem: 39, 21
- Glycolysis/gluconeogenesis: 38, 64
- Xenobiotics metabolism: 37, 41
- Pyruvate metabolism: 35, 69
- Phenylalanine metabolism: 33, 36
- Fructose and mannose metabolism: 33, 58
- Valine, leucine, and isoleucine metabolism: 32, 35
- Methionine and cysteine metabolism: 30, 42
- Lipopolysaccharide biosynthesis: 30, 33
- Folate metabolism: 29, 32
- Ubiquinone and other terpenoid-quinone biosynthesis: 28, 18
- Pentose phosphate pathway: 27, 36
- Pentose and glucuronate interconversions: 27, 44
- Starch and sucrose metabolism: 27, 28
- Citric acid cycle: 24, 36
- Flavonoid, isoflavonoid, and polyphenol metabolism: 24, 21
- Pyrimidine synthesis: 23, 22
- Lysine metabolism: 21, 22
- Fatty acid oxidation: 21, 22
- Vitamin B12 metabolism: 21, 16
- Glycine, serine, alanine, and threonine metabolism: 21, 33
- NAD metabolism: 20, 26
- Terpenoid backbone biosynthesis: 20, 17
- Biotin metabolism: 19, 13
- Aminosugar metabolism: 19, 30
- Propanoate metabolism: 18, 32
- Tryptophan metabolism: 18, 25
- Peptide metabolism: 18, 11
- Purine catabolism: 17, 25
- Histidine metabolism: 17, 21
- Pyrimidine catabolism: 16, 18
- Glyoxylate and dicarboxylate metabolism: 16, 34
- Miscellaneous: 16, 32
- Vitamin B6 metabolism: 15, 21
- Vitamin B2 metabolism: 15, 20
- Thiamine metabolism: 15, 22
- Galactose metabolism: 15, 21
- Alanine and aspartate metabolism: 14, 19
- CoA synthesis: 13, 12
- Purine synthesis: 13, 13
- Sphingolipid metabolism: 13, 8
- Glutathione metabolism: 12, 24
- Glutamate metabolism: 12, 20
- Sulfur metabolism: 12, 21
- Inositol phosphate metabolism: 11, 10
- Tyrosine metabolism: 9, 16
- Urea cycle: 9, 19
- Heme synthesis: 9, 11
- Ascorbate and aldarate metabolism: 8, 13
- Butanoate metabolism: 8, 7
- Beta-alanine metabolism: 8, 18
- N-glycan degradation: 8, 9
- Nitrogen metabolism: 7, 6
- Bile acid metabolism: 6, 2
- Plant polysaccharide degradation: 6, 5
- Nucleotide sugar metabolism: 6, 10
- Others: 6, 8
- Methane metabolism: 5, 6
- Cholesterol metabolism: 5, 6
- O-glycan degradation: 5, 3
- Naphthalene degradation: 5, 3
- Unassigned: 5, 8
- Aminobenzoate degradation: 4, 7
- Nucleotide salvage pathway: 4, 6
- Phenylpropanoid biosynthesis: 4, 2
- Squalene and cholesterol synthesis: 4, 7
- Geraniol degradation: 4, 8
- Vitamin A metabolism: 4, 10
- Fluorobenzoate degradation: 3, 1
- Benzoate degradation: 3, 2
- Tetrahydrobiopterin metabolism: 3, 2
- Primary amine metabolism: 3, 4
- Fatty acid biosynthesis: 3, 2
- Taurine and hypotaurine metabolism: 3, 7
- ROS detoxification: 3, 12
- Polycyclic aromatic hydrocarbon degradation: 2, 1
- Zeatin biosynthesis: 2, 2
- Toluene degradation: 2, 3
- Atrazine degradation: 2, 2
- Oxidative phosphorylation: 2, 3
- Steroid metabolism: 2, 4
- Biosynthesis of siderophore group nonribosomal peptides: 2, 3
- Polyketide sugar unit biosynthesis: 2, 2
- Diterpenoid biosynthesis: 2, 1
- tRNA Charging: 2, 3
- Bile acid synthesis: 2, 8
- Histone phosphorylation: 2, 5
- Limonene and pinene degradation: 2, 2
- CoA catabolism: 2, 3
- Isoquinoline alkaloid biosynthesis: 2, 3
- Selenoamino acid metabolism: 2, 4
- Carbon fixation pathways in prokaryotes: 1, 4
- Glycine, serine and threonine metabolism: 1, 1
- Transport, extracellular: 1, 0
- C5-branched dibasic acid metabolism: 1, 2
- Nicotine degradation: 1, 1
- Heparan sulfate degradation: 1, 2
- Glycosphingolipid metabolism: 1, 2
- Arachidonic acid metabolism: 1, 2
- D-Arginine and D-ornithine metabolism: 1, 2
- Cyanoamino acid metabolism: 1, 2
- Lipoate metabolism: 1, 1
- Carbon fixation in photosynthetic organisms: 1, 1